One subsystem of GCA_040096145.1 (dienerlab/2026_strain_course), a genome-scale metabolic model of an organism or community that the file does not name: 3 reactions and 4 genes.

reaction | equation | compartment | EC | gene rule | PMID
S-adenosyl-L-methionine:tRNA 5-methylaminomethyl-2-thiouridinemethyltransferase | S-Adenosyl-L-methionine + tRNA containing 5-aminomethyl-2-thiouridine => H+ + S-Adenosyl-homocysteine + tRNA containing 5-methylaminomethyl-2-thiouridylate | cytosol | 2.1.1.61 | JBBMFH010000001_1_368 | -
RXN-9787 | L-Cysteine + a [ThiI sulfur-carrier protein]-L-cysteine => L-Alanine + a ThiI persulfide | cytosol | 2.8.1.7 | JBBMFH010000003_1_38 or JBBMFH010000004_1_127 or JBBMFH010000015_1_47 | -
RXN-9788 | 2 Reducedferredoxin + a ThiI persulfide + Adenylated-ThiS-Proteins => AMP + 2 Oxidizedferredoxin + a [ThiI sulfur-carrier protein]-L-cysteine + C-terminal Gly-NH-CH(2)-C(O)SH residue | cytosol | 2.8.1.7 | JBBMFH010000003_1_38 or JBBMFH010000004_1_127 or JBBMFH010000015_1_47 | -

Genes: JBBMFH010000001_1_368, JBBMFH010000003_1_38, JBBMFH010000004_1_127, JBBMFH010000015_1_47

Subsystem: tRNA-uridine 2-thiolation and selenation (bacteria)